Ascorbate and aldarate metabolism in Streptococcus mutans G123
Subsystem of AGORA2 Streptococcus mutans G123, a genome-scale metabolic model of Streptococcus mutans G123, version 2.01. It holds 3 reactions and 4 genes.

1. L-ascorbate 6-phosphate lactonase, EC 3.1.1.-
   L-ascorbate-6-phosphate + Water => 3-keto-L-gulonate-6-phosphate + proton  (cytosol)
   Genes: SMU61_RS04045

2. galactarate dehydratase, EC 4.2.1.42
   D-Galactarate => 5-Dehydro-4-deoxy-D-glucarate + Water  (cytosol)
   Genes: WP_002273831.1 or SMU61_RS07370

3. L-Gulono-1,4-lactone lactonohydrolase
   L-gulono-1,4-lactone + Water <=> L-gulonate + proton  (cytosol)
   Genes: WP_002283139.1

Genes: SMU61_RS04045, WP_002273831.1, SMU61_RS07370, WP_002283139.1